Fructose and mannose metabolism in Synechocystis sp. PCC 6803
Subsystem of blankName (emilpaulitz/PCM), a genome-scale metabolic model of Synechocystis sp. PCC 6803. It holds 8 reactions and 12 genes.

1. D-Fructose 1-phosphate D-glyceraldehyde-3-phosphate-lyase (FBA2), EC 4.1.2.13
   D-Fructose 1-phosphate ⇌ Glycerone phosphate + D-Glyceraldehyde  (cytosol)
   Genes: sll0018 or slr0943

2. D-fructokinase // D-fructose(D-mannose)kinase // fructokinase // fructokinase (phosphorylating) (HEX7), EC 2.7.1.1
   ATP + D-Fructose ⇌ ADP + D-Fructose 6-phosphate + H+  (cytosol)
   Genes: slr1448

3. mannose-6-phosphate isomerase (MAN6PI), EC 5.4.2.8
   D-Mannose 6-phosphate ⇌ D-Fructose 6-phosphate  (cytosol)
   Genes: slr0493

4. GDP-L-fucose synthase (GFUCS), EC 1.1.1.271
   GDP-4-dehydro-6-deoxy-D-mannose + H+ + NADPH ⇌ GDP-L-fucose + NADP+  (cytosol)
   Genes: sll1213

5. GDP-D-mannose dehydratase (GMANDi), EC 4.2.1.47
   GDP-mannose → GDP-4-dehydro-6-deoxy-D-mannose + H2O  (cytosol)
   Genes: sll1212 or slr1072

6. mannose-1-phosphate guanylyltransferase (MAN1PT), EC 2.7.7.13
   GTP + H+ + D-Mannose 1-phosphate → GDP-mannose + Diphosphate  (cytosol)
   Genes: sll1496 or sll1558

7. mannose-1-phosphate guanylyltransferase(GDP) (MAN1PT2), EC 2.7.7.22
   GDP-mannose + Orthophosphate → GDP + H+ + D-Mannose 1-phosphate  (cytosol)
   Genes: sll1370 or slr2074

8. phosphomannomutase (PMANM), EC 5.4.2.8
   D-Mannose 1-phosphate ⇌ D-Mannose 6-phosphate  (cytosol)
   Genes: sll1496 or slr1334